One subsystem of I2R16 (sirno/misosoup), a genome-scale metabolic model of an organism or community that the file does not name: 6 reactions and 3 genes.
The model file names no subsystems; reactions are grouped by the subsystem or pathway that their identifiers have in BiGG, VMH, KEGG or MetaCyc, so a group may be only a fragment of its pathway.

1. 4 Hydroxyphenylpyruvateoxygen oxidoreductase, EC 1.13.11.27
   3-(4-Hydroxyphenyl)pyruvate + O2 => CO2 + Homogentisate  (cytosol)
   Genes: SEED_fig_6666666_304747_peg_3256

2. Homogentisateoxygen 1 2 oxidoreductase  decyclizing, EC 1.13.11.5
   O2 + Homogentisate => H+ + 4 Maleylacetoacetate  (cytosol)

3. Maleylacetoacetate isomerase, EC 5.2.1.2
   4 Maleylacetoacetate => 4 Fumarylacetoacetate  (cytosol)
   Genes: SEED_fig_6666666_304747_peg_2581

4. Fumarylacetoacetase, EC 3.7.1.2
   H2O + 4 Fumarylacetoacetate => Acetoacetate + Fumarate + H+  (cytosol)

5. 2-hydroxyhepta-2,4-diene-1,7-dioate isomerase
   2-Hydroxyhepta-2-4-dienedioate <=> 2-Oxohept-3-ene-1,7-dioate  (cytosol)
   Genes: SEED_fig_6666666_304747_peg_42

6. 2-oxo-hept-3-ene-1,7-dioate hydratase, EC 4.2.1.-
   H2O + 2-Oxohept-3-ene-1,7-dioate => 2,4-Dihydroxyhept-2-enedioate  (cytosol)

Genes: SEED_fig_6666666_304747_peg_3256, SEED_fig_6666666_304747_peg_42, SEED_fig_6666666_304747_peg_2581

Subsystem: Tyrosine metabolism